A KEGG organism pathway
Organism: Brachyspira hyodysenteriae B204 (Prokaryotes > Bacteria > Spirochaetota > Brachyspira)
Genes are placed on KEGG's reference pathway by orthology. The organism may not use every step.
Only part of this genome's gene assignments is listed here.

[Reactions]
L-Glutamate => L-Glutamyl 5-phosphate. ATP + L-Glutamate <=> ADP + L-Glutamyl 5-phosphate (R00239, EC 2.7.2.11). Catalysed by glutamate 5-kinase: proB (B204_000510).

The pathway described above: Carbapenem biosynthesis - Brachyspira hyodysenteriae B204
KEGG pathway bhyb00332
Class: Metabolism > Biosynthesis of other secondary metabolites
